2702.99 (emmamglass/Gardnerella_Pangenome): Glycerophospholipid metabolism
Organism: Gardnerella vaginalis
7 reactions and 5 genes.
The model file names no subsystems; reactions are grouped by the subsystem or pathway that their identifiers have in BiGG, VMH, KEGG or MetaCyc, so a group may be only a fragment of its pathway.
Gene identifiers with a prefix, such as gvh:HMPREF9231_1244, appear to be sequence matches in KEGG and can belong to other species.

- NAD + Glycerol-3-phosphate <-> NADH + H+ + Glycerone-phosphate in the cytosol. 1.1.1.8-RXN (EC 1.1.1.94), encoded by gvh:HMPREF9231_1244.
- NADP + Glycerol-3-phosphate <-> NADPH + H+ + Glycerone-phosphate in the cytosol. Glycerol-3-Phosphate Dehydrogenase (Nad(P)+)-(Nadp) (EC 1.1.1.94), encoded by gvh:HMPREF9231_1244.
- CTP + 1,2-diacyl-sn-glycerol 3-phosphate <-> PPi + CDP-diacylglycerol in the cytosol. CTP:phosphatidate cytidyltransferase (EC 2.7.7.41), encoded by gvg:HMPREF0421_20811.
- CDP-diacylglycerol + Phosphatidylglycerol <-> Cardiolipin + CMP + H+ in the cytosol. Cdp-Diacylglycerol:Phosphatidylglycerol 3-Phosphatidyltransferase (EC 2.7.8.-), encoded by gvg:HMPREF0421_20814.
- Glycerol-3-phosphate + CDP-diacylglycerol <-> Phosphatidylglycerophosphate + CMP + H+ in the cytosol. CDPdiacylglycerol:sn-glycerol-3-phosphate 3-phosphatidyltransferase (EC 2.7.8.5), encoded by gvh:HMPREF9231_0710 or gvg:HMPREF0421_20870.
- 8 NADPH + 8 H+ + 2,3-Bis-O-(geranylgeranyl)glycerol 1-phosphate -> 8 NADP + (2S)-2,3-bis{[(3R,7R,11R)-3,7,11,15-tetramethylhexadecyl]oxy}propyl phosphate in the cytosol. 2,3-bis-(O-phytany)l-sn-glycerol 1-phosphate:NADP+ oxidoreductase, no gene assigned.
- A + (2S)-2,3-bis{[(3R,7R,11R)-3,7,11,15-tetramethylhexadecyl]oxy}propyl phosphate <-> 2,3-Bis-O-(geranylgeranyl)glycerol 1-phosphate + AH2 in the cytosol. 2,3-bis-(O-phytanyl)-sn-glycerol 1-phosphate:acceptor oxidoreductase (EC 1.3.99.34), no gene assigned.